Pathway: Two-component system - Paenarthrobacter sp. NyZ202
KEGG pathway pany02020
Organism: Paenarthrobacter sp. NyZ202 (Prokaryotes > Bacteria > Actinomycetota > Paenarthrobacter)
Derived from the reference map by orthology, which does not show that the pathway is active here.
Only part of this genome's gene assignments is listed here.
Class: Environmental Information Processing > Signal transduction

Two-component signal transduction systems enable bacteria to sense, respond, and adapt to changes in their environment or in their intracellular state. Each two-component system consists of a sensor protein-histidine kinase (HK) and a response regulator (RR). In the prototypical two-component pathway, the sensor HK phosphorylates its own conserved His residue in response to a signal(s) in the environment. Subsequently, the phosphoryl group of HK is transferred onto a specific Asp residue on the RR. The activated RR can then effect changes in cellular physiology, often by regulating gene expression. Two-component pathways thus often enable cells to sense and respond to stimuli by inducing changes in transcription.

## Interactions and regulation (reference wiring, genes placed by orthology)
Orthophosphate is linked to ACPFL9_16000 [phoR] (relation type not given).
mtrB activates mtrA by phosphorylation.
mtrA induces expression of dnaA.

## Genes
cydB (ACPFL9_08700): cytochrome bd ubiquinol oxidase subunit II [K00426; EC 7.1.1.7]
ACPFL9_10930: thiolase family protein [K00626; EC 2.3.1.9]
ACPFL9_18090: alkaline phosphatase D family protein [K01113; EC 3.1.3.1]
ACPFL9_15670: glutaminase [K01425; EC 3.5.1.2]
wecB (ACPFL9_15910): UDP-N-acetylglucosamine 2-epimerase (non-hydrolysing) [K01791; EC 5.1.3.14]
glnA (ACPFL9_08550): glutamine synthetase [K01915; EC 6.3.1.2]
glnA (ACPFL9_08580): glutamine synthetase [K01915; EC 6.3.1.2]
pstS (ACPFL9_01280): phosphate transport system substrate-binding protein [K02040]
dnaA (ACPFL9_00005): chromosomal replication initiator protein [K02313]
ACPFL9_16050: Flp family type IVb pilin [K02651]
csrA (ACPFL9_04855): carbon storage regulator [K03563]
uraH (ACPFL9_17620): 5-hydroxyisourate hydrolase [K07127; EC 3.5.2.17]
ACPFL9_18440: M15 family metallopeptidase [K07260; EC 3.4.17.14]
ACPFL9_16000: ATP-binding protein [K07636; EC 2.7.13.3]
mtrB (ACPFL9_13775): two-component system, OmpR family, sensor histidine kinase MtrB [K07654; EC 2.7.13.3]
mtrA (ACPFL9_13780): two-component system, OmpR family, response regulator MtrA [K07670]
